# Microbial metabolism in diverse environments - Acinetobacter tibetensis (part 2 of 2)
KEGG pathway atz01120
Organism: Acinetobacter tibetensis (Prokaryotes > Bacteria > other Gammaproteobacteria > Acinetobacter)
Projected from a reference pathway through KEGG orthologs, so not all of it need apply to this organism.

Further reactions
- 3-Methyl-cis,cis-hexadienedioate <=> 3-Methylmuconolactone (R09229, EC 5.5.1.1). Catalysed by muconate cycloisomerase: M5E07_06740, M5E07_08965.
- Oxaloacetate <=> Phosphoenolpyruvate. GTP + Oxaloacetate <=> GDP + Phosphoenolpyruvate + CO2 (R00431, EC 4.1.1.32). Catalysed by phosphoenolpyruvate carboxykinase (GTP): M5E07_04175.
- Oxaloacetate <=> Phosphoenolpyruvate. ITP + Oxaloacetate <=> IDP + Phosphoenolpyruvate + CO2 (R00726, EC 4.1.1.32). Catalysed by phosphoenolpyruvate carboxykinase (GTP): M5E07_04175.
- L-Glutamate <=> L-Glutamine. 2 L-Glutamate + NADP+ <=> L-Glutamine + 2-Oxoglutarate + NADPH + H+ (R00114, EC 1.4.1.13). Catalysed by glutamate synthase (NADPH) large chain: gltB; glutamate synthase (NADPH) small chain: M5E07_01250.
- L-Glutamate <=> 2-Oxoglutarate. L-Glutamate + NAD+ + H2O <=> 2-Oxoglutarate + Ammonia + NADH + H+ (R00243, EC 1.4.1.3). Catalysed by glutamate dehydrogenase (NAD(P)+): M5E07_15650.
- 2-Oxoglutarate <=> Succinyl-CoA. 2-Oxoglutarate + CoA + NAD+ <=> Succinyl-CoA + CO2 + NADH + H+ (R08549, EC 1.2.1.105). Catalysed by 2-oxoglutarate dehydrogenase E1 component: M5E07_11810; dihydrolipoyl dehydrogenase: M5E07_02140, lpdA; 2-oxoglutarate dehydrogenase E2 component (dihydrolipoamide succinyltransferase): odhB (M5E07_11805).
- 4-Aminobutanoate <=> Succinate semialdehyde. 4-Aminobutanoate + 2-Oxoglutarate <=> Succinate semialdehyde + L-Glutamate (R01648, EC 2.6.1.19). Catalysed by 4-aminobutyrate aminotransferase: gabT (M5E07_00820).
- L-Glutamate <=> L-Glutamyl-tRNA(Glu). tRNA(Glu) + L-Glutamate + ATP <=> L-Glutamyl-tRNA(Glu) + Diphosphate + AMP (R05578, EC 6.1.1.17). Catalysed by glutamyl-tRNA synthetase: gltX (M5E07_01150).
- L-Glutamyl-tRNA(Glu) <=> (S)-4-Amino-5-oxopentanoate. L-Glutamyl-tRNA(Glu) + NADPH + H+ <=> (S)-4-Amino-5-oxopentanoate + tRNA(Glu) + NADP+ (R04109, EC 1.2.1.70). Catalysed by glutamyl-tRNA reductase: hemA (M5E07_11920).
- (S)-4-Amino-5-oxopentanoate <=> 5-Aminolevulinate. 5-Aminolevulinate <=> (S)-4-Amino-5-oxopentanoate (R02272, EC 5.4.3.8). Catalysed by glutamate-1-semialdehyde 2,1-aminomutase: hemL (M5E07_10865).
- 5-Aminolevulinate <=> Porphobilinogen. 2 5-Aminolevulinate <=> Porphobilinogen + 2 H2O (R00036, EC 4.2.1.24). Catalysed by porphobilinogen synthase: hemB (M5E07_03475).
- Porphobilinogen <=> Hydroxymethylbilane. 4 Porphobilinogen + H2O <=> Hydroxymethylbilane + 4 Ammonia (R00084, EC 2.5.1.61). Catalysed by hydroxymethylbilane synthase: hemC (M5E07_14960).
- Hydroxymethylbilane <=> Uroporphyrinogen III. Hydroxymethylbilane <=> Uroporphyrinogen III + H2O (R03165, EC 4.2.1.75). Catalysed by uroporphyrinogen-III synthase: M5E07_14955.
- Uroporphyrinogen III <=> Precorrin 2. 2 S-Adenosyl-L-methionine + Uroporphyrinogen III <=> 2 S-Adenosyl-L-homocysteine + Precorrin 2 (R03194, EC 2.1.1.107). Catalysed by uroporphyrin-III C-methyltransferase / precorrin-2 dehydrogenase / sirohydrochlorin ferrochelatase: cysG (M5E07_12075).
- Precorrin 2 <=> Sirohydrochlorin. Precorrin 2 + NAD+ <=> Sirohydrochlorin + NADH + H+ (R03947, EC 1.3.1.76). Catalysed by uroporphyrin-III C-methyltransferase / precorrin-2 dehydrogenase / sirohydrochlorin ferrochelatase: cysG.
- Isocitrate <=> Glyoxylate. Isocitrate <=> Succinate + Glyoxylate (R00479, EC 4.1.3.1). Catalysed by isocitrate/methylisocitrate lyase: M5E07_05045.
- 3-Phospho-D-glycerate <=> 3-Phosphonooxypyruvate. 3-Phospho-D-glycerate + NAD+ <=> 3-Phosphonooxypyruvate + NADH + H+ (R01513, EC 1.1.1.95). Catalysed by D-3-phosphoglycerate dehydrogenase / 2-oxoglutarate reductase: serA (M5E07_01425).
- D-Ribose 5-phosphate <=> 5-Phospho-alpha-D-ribose 1-diphosphate. ATP + D-Ribose 5-phosphate <=> AMP + 5-Phospho-alpha-D-ribose 1-diphosphate (R01049, EC 2.7.6.1). Catalysed by ribose-phosphate pyrophosphokinase: M5E07_11960.
- L-Serine <=> O-Acetyl-L-serine. L-Serine + Acetyl-CoA <=> O-Acetyl-L-serine + CoA (R00586, EC 2.3.1.30). Catalysed by serine O-acetyltransferase: cysE (M5E07_10245).
- Hydrogen sulfide + O-Acetyl-L-serine <=> Acetate + L-Cysteine. O-Acetyl-L-serine + Hydrogen sulfide <=> L-Cysteine + Acetate (R00897, EC 2.5.1.47). Catalysed by cysteine synthase: cysK (M5E07_08010).
- L-Serine <=> 5,10-Methylenetetrahydromethanopterin. L-Serine + 5,6,7,8-Tetrahydromethanopterin <=> 5,10-Methylenetetrahydromethanopterin + Glycine + H2O (R09099, EC 2.1.2.1). Catalysed by glycine hydroxymethyltransferase: M5E07_10880.
- 2-Phospho-D-glycerate <=> 3-Phospho-D-glycerate (R01518, EC 5.4.2.12). Catalysed by 2,3-bisphosphoglycerate-independent phosphoglycerate mutase: gpmI (M5E07_15105).
- alpha-D-Glucose 6-phosphate <=> beta-D-Fructose 6-phosphate (R02740, EC 5.3.1.9). Catalysed by glucose-6-phosphate isomerase: pgi.
- Toluate <=> cis-1,2-Dihydroxy-4-methylcyclohexa-3,5-diene-1-carboxylate. Toluate + Oxygen + NADPH + H+ <=> cis-1,2-Dihydroxy-4-methylcyclohexa-3,5-diene-1-carboxylate + NADP+ (R05291, EC 1.14.12.-). Catalysed by benzoate/toluate 1,2-dioxygenase subunit alpha: benA; benzoate/toluate 1,2-dioxygenase subunit beta: benB; benzoate/toluate 1,2-dioxygenase reductase component: benC.
- cis-1,2-Dihydroxy-4-methylcyclohexa-3,5-diene-1-carboxylate <=> 4-Methylcatechol. cis-1,2-Dihydroxy-4-methylcyclohexa-3,5-diene-1-carboxylate + NADP+ <=> 4-Methylcatechol + CO2 + NADPH + H+ (R05293, EC 1.3.1.67). Catalysed by dihydroxycyclohexadiene carboxylate dehydrogenase: benD.
- 4-Maleylacetoacetate <=> 4-Fumarylacetoacetate (R03181, EC 5.2.1.2). Catalysed by maleylacetoacetate isomerase: maiA (M5E07_02535).
- 3,4-Dihydroxybenzoate <=> 3-Carboxy-cis,cis-muconate. 3,4-Dihydroxybenzoate + Oxygen <=> 3-Carboxy-cis,cis-muconate (R01631, EC 1.13.11.3). Catalysed by protocatechuate 3,4-dioxygenase, alpha subunit: pcaG (M5E07_10100); protocatechuate 3,4-dioxygenase, beta subunit: pcaH (M5E07_10105).
- 4-Hydroxybenzoate <=> 3,4-Dihydroxybenzoate. 4-Hydroxybenzoate + Oxygen + NADPH + H+ <=> 3,4-Dihydroxybenzoate + NADP+ + H2O (R01298, EC 1.14.13.2). Catalysed by p-hydroxybenzoate 3-monooxygenase: pobA (M5E07_03735).
- Benzoate <=> (1R,6S)-1,6-Dihydroxycyclohexa-2,4-diene-1-carboxylate. Benzoate + NADPH + H+ + Oxygen <=> (1R,6S)-1,6-Dihydroxycyclohexa-2,4-diene-1-carboxylate + NADP+ (R05622, EC 1.14.12.10). Catalysed by benzoate/toluate 1,2-dioxygenase subunit alpha: benA; benzoate/toluate 1,2-dioxygenase subunit beta: benB; benzoate/toluate 1,2-dioxygenase reductase component: benC.
- S-(Hydroxymethyl)glutathione <=> S-Formylglutathione. S-(Hydroxymethyl)glutathione + NAD+ <=> S-Formylglutathione + NADH + H+ (R06983, EC 1.1.1.284). Catalysed by S-(hydroxymethyl)glutathione dehydrogenase / alcohol dehydrogenase: M5E07_07860.
- S-Formylglutathione <=> Formate. S-Formylglutathione + H2O <=> Formate + Glutathione (R00527, EC 3.1.2.12). Catalysed by S-formylglutathione hydrolase: fghA (M5E07_03135).
- D-Gluconic acid <=> 2-Keto-D-gluconic acid. D-Gluconic acid + NADP+ <=> 2-Keto-D-gluconic acid + NADPH + H+ (R01739, EC 1.1.1.215). Catalysed by glyoxylate/hydroxypyruvate/2-ketogluconate reductase: M5E07_09945.
- L-Aspartate 4-semialdehyde <=> (2S,4S)-4-Hydroxy-2,3,4,5-tetrahydrodipicolinate. L-Aspartate 4-semialdehyde + Pyruvate <=> (2S,4S)-4-Hydroxy-2,3,4,5-tetrahydrodipicolinate + H2O (R10147, EC 4.3.3.7). Catalysed by 4-hydroxy-tetrahydrodipicolinate synthase: dapA (M5E07_00280).
- L-2,4-Diaminobutanoate <=> 1,3-Diaminopropane. L-2,4-Diaminobutanoate <=> 1,3-Diaminopropane + CO2 (R07650, EC 4.1.1.86). Catalysed by L-2,4-diaminobutyrate decarboxylase: M5E07_05435.
- 3-Hydroxypimeloyl-CoA <=> 3-Oxopimeloyl-CoA. 3-Hydroxypimeloyl-CoA + NAD+ <=> 3-Oxopimeloyl-CoA + NADH + H+ (R05305, EC 1.1.1.35). Catalysed by 3-hydroxyacyl-CoA dehydrogenase / enoyl-CoA hydratase / 3-hydroxybutyryl-CoA epimerase: M5E07_13190; 3-hydroxyacyl-CoA dehydrogenase / enoyl-CoA hydratase / 3-hydroxybutyryl-CoA epimerase / enoyl-CoA isomerase: fadB.
- 3-Oxopimeloyl-CoA <=> Glutaryl-CoA. 3-Oxopimeloyl-CoA + CoA <=> Glutaryl-CoA + Acetyl-CoA (R05586, EC 2.3.1.16). Catalysed by acetyl-CoA acyltransferase: fadA.
- 5-Hydroxyisourate <=> 5-Hydroxy-2-oxo-4-ureido-2,5-dihydro-1H-imidazole-5-carboxylate. 5-Hydroxyisourate + H2O <=> 5-Hydroxy-2-oxo-4-ureido-2,5-dihydro-1H-imidazole-5-carboxylate (R06601, EC 3.5.2.17). Catalysed by 5-hydroxyisourate hydrolase: uraH (M5E07_06665), uraH (M5E07_10590).
- Ammonia <=> L-Glutamine. ATP + L-Glutamate + Ammonia <=> ADP + Orthophosphate + L-Glutamine (R00253, EC 6.3.1.2). Catalysed by glutamine synthetase: glnA (M5E07_11445).
- Acrylic acid <=> Acrylamide. Acrylic acid + Ammonia <=> Acrylamide + H2O (R05551, EC 3.5.1.4). Catalysed by amidase: M5E07_06765, M5E07_07720.
- 3'-Phosphoadenylyl sulfate <=> Adenylyl sulfate. 3'-Phosphoadenylyl sulfate + H2O <=> Adenylyl sulfate + Orthophosphate (R00508, EC 3.1.3.7). Catalysed by 3'(2'), 5'-bisphosphate nucleotidase: M5E07_09080.
- O-Succinyl-L-homoserine + Hydrogen sulfide <=> L-Homocysteine + Succinate (R01288, EC 2.5.1.-). Catalysed by O-succinylhomoserine sulfhydrylase: M5E07_07590.
- Hydrogen sulfide <=> Polysulfide. n Hydrogen sulfide + n Quinone <=> Polysulfide + n Hydroquinone (R10152, EC 1.8.5.4). Catalysed by sulfide:quinone oxidoreductase: M5E07_06845.
- 3-Oxoadipate <=> 3-Oxoadipyl-CoA. Succinyl-CoA + 3-Oxoadipate <=> Succinate + 3-Oxoadipyl-CoA (R02990, EC 2.8.3.6). Catalysed by 3-oxoadipate CoA-transferase, alpha subunit: M5E07_06725, M5E07_09005, M5E07_10140; 3-oxoadipate CoA-transferase, beta subunit: M5E07_06720, M5E07_09010, M5E07_10135.
- Thiosulfate <=> Sulfite. Thiosulfate + Cyanide ion <=> Sulfite + Thiocyanate (R01931, EC 2.8.1.1). Catalysed by thiosulfate/3-mercaptopyruvate sulfurtransferase: M5E07_00335.
- D-Glucose 1-phosphate <=> UDP-glucose. UTP + D-Glucose 1-phosphate <=> Diphosphate + UDP-glucose (R00289, EC 2.7.7.9). Catalysed by UTP--glucose-1-phosphate uridylyltransferase: galU (M5E07_15785).
- UDP-glucose <=> UDP-glucuronate. UDP-glucose + H2O + 2 NAD+ <=> UDP-glucuronate + 2 NADH + 2 H+ (R00286, EC 1.1.1.22). Catalysed by UDPglucose 6-dehydrogenase: M5E07_15780.
- O-Phospho-L-serine <=> L-Serine. O-Phospho-L-serine + H2O <=> L-Serine + Orthophosphate (R00582, EC 3.1.3.3). Catalysed by phosphoserine phosphatase: serB (M5E07_00310); phosphoserine / homoserine phosphotransferase: thrH (M5E07_12930).
- (R)-Lactate <=> Pyruvate. (R)-Lactate + NAD+ <=> Pyruvate + NADH + H+ (R00704, EC 1.1.1.28). Catalysed by D-lactate dehydrogenase (quinone): dld (M5E07_04560).
- Ethanol <=> Acetaldehyde. Ethanol + NADP+ <=> Acetaldehyde + NADPH + H+ (R00746, EC 1.1.1.2). Catalysed by alcohol/geraniol dehydrogenase (NADP+): M5E07_00185.
- Ethanol <=> Acetaldehyde. Ethanol + NAD+ <=> Acetaldehyde + NADH + H+ (R00754, EC 1.1.1.1). Catalysed by alcohol dehydrogenase: M5E07_07340, M5E07_12045; S-(hydroxymethyl)glutathione dehydrogenase / alcohol dehydrogenase: M5E07_07860; alcohol dehydrogenase, propanol-preferring: adhP (M5E07_15380); alcohol dehydrogenase: M5E07_09820.
- D-Fructose 1-phosphate <=> Glycerone phosphate. D-Fructose 1-phosphate <=> Glycerone phosphate + D-Glyceraldehyde (R02568, EC 4.1.2.13). Catalysed by fructose-bisphosphate aldolase, class II: fba.
- D-Glucose 1-phosphate <=> alpha-D-Glucose 6-phosphate (R00959, EC 5.4.2.2). Catalysed by phosphomannomutase / phosphoglucomutase: M5E07_03400.
- Butanal <=> Butanoyl-CoA. Butanal + CoA + NAD+ <=> Butanoyl-CoA + NADH + H+ (R01172, EC 1.2.1.10, 1.2.1.87). Catalysed by acetaldehyde/propanal dehydrogenase: M5E07_14195.
- Butanoyl-CoA <=> Crotonoyl-CoA. Butanoyl-CoA + FAD <=> FADH2 + Crotonoyl-CoA (R01175, EC 1.3.8.1). Catalysed by butyryl-CoA dehydrogenase: M5E07_00905.
- Benzoyl phosphate <=> Benzoate. Benzoyl phosphate + H2O <=> Benzoate + Orthophosphate (R01421, EC 3.6.1.7). Catalysed by acylphosphatase: M5E07_06285.
- Pyridoxamine <=> Pyridoxal. Pyridoxamine + H2O + Oxygen <=> Pyridoxal + Ammonia + Hydrogen peroxide (R01710, EC 1.4.3.5). Catalysed by pyridoxamine 5'-phosphate oxidase: pdxH (M5E07_00620).
- Pyridoxine <=> Pyridoxal. Pyridoxine + Oxygen <=> Pyridoxal + Hydrogen peroxide (R01711, EC 1.4.3.5). Catalysed by pyridoxamine 5'-phosphate oxidase: pdxH.
- L-Homoserine <=> O-Phospho-L-homoserine. ATP + L-Homoserine <=> ADP + O-Phospho-L-homoserine (R01771, EC 2.7.1.39). Catalysed by phosphoserine / homoserine phosphotransferase: thrH; homoserine kinase type II: M5E07_00970.
- O-Phospho-L-homoserine <=> L-Threonine. O-Phospho-L-homoserine + H2O <=> L-Threonine + Orthophosphate (R01466, EC 4.2.3.1). Catalysed by threonine synthase: thrC (M5E07_15065).
- L-Homoserine <=> L-Aspartate 4-semialdehyde. L-Homoserine + NAD+ <=> L-Aspartate 4-semialdehyde + NADH + H+ (R01773, EC 1.1.1.3). Catalysed by homoserine dehydrogenase: M5E07_15060.
- L-Homoserine <=> L-Aspartate 4-semialdehyde. L-Homoserine + NADP+ <=> L-Aspartate 4-semialdehyde + NADPH + H+ (R01775, EC 1.1.1.3). Catalysed by homoserine dehydrogenase: M5E07_15060.
- L-Homoserine <=> O-Succinyl-L-homoserine. Succinyl-CoA + L-Homoserine <=> CoA + O-Succinyl-L-homoserine (R01777, EC 2.3.1.46). Catalysed by homoserine O-acetyltransferase/O-succinyltransferase: M5E07_13745.
- N-Succinyl-LL-2,6-diaminoheptanedioate <=> LL-2,6-Diaminoheptanedioate. N-Succinyl-LL-2,6-diaminoheptanedioate + H2O <=> Succinate + LL-2,6-Diaminoheptanedioate (R02734, EC 3.5.1.18). Catalysed by succinyl-diaminopimelate desuccinylase: dapE (M5E07_03940).
- LL-2,6-Diaminoheptanedioate <=> meso-2,6-Diaminoheptanedioate (R02735, EC 5.1.1.7). Catalysed by diaminopimelate epimerase: dapF (M5E07_11370).
- meso-2,6-Diaminoheptanedioate <=> L-Lysine. meso-2,6-Diaminoheptanedioate <=> L-Lysine + CO2 (R00451, EC 4.1.1.20). Catalysed by diaminopimelate decarboxylase: lysA (M5E07_11375).
- 4-Hydroxy-3-methoxy-benzaldehyde <=> Vanillate. 4-Hydroxy-3-methoxy-benzaldehyde + NAD+ + H2O <=> Vanillate + NADH + H+ (R05699, EC 1.2.1.67). Catalysed by vanillin dehydrogenase: M5E07_08215.
- Vanillate <=> 3,4-Dihydroxybenzoate. Vanillate + Oxygen + NADH + H+ <=> 3,4-Dihydroxybenzoate + NAD+ + H2O + Formaldehyde (R05274, EC 1.14.13.82). Catalysed by vanillate monooxygenase: M5E07_08245; vanillate monooxygenase ferredoxin subunit: M5E07_08240.
- 2-Carboxy-2,5-dihydro-5-oxofuran-2-acetate <=> 3-Carboxy-cis,cis-muconate (R03307, EC 5.5.1.2). Catalysed by 3-carboxy-cis,cis-muconate cycloisomerase: pcaB (M5E07_10125).
- 2-Carboxy-2,5-dihydro-5-oxofuran-2-acetate <=> 2-Oxo-2,3-dihydrofuran-5-acetate. 2-Carboxy-2,5-dihydro-5-oxofuran-2-acetate <=> 2-Oxo-2,3-dihydrofuran-5-acetate + CO2 (R03470, EC 4.1.1.44). Catalysed by 4-carboxymuconolactone decarboxylase: pcaC (M5E07_10110), M5E07_11090.
- Geraniol <=> Geranial. Geraniol + NADP+ <=> Geranial + NADPH + H+ (R03581, EC 1.1.1.183). Catalysed by alcohol/geraniol dehydrogenase (NADP+): M5E07_00185.
- 3-Hydroxy-3-(4-methylpent-3-en-1-yl)glutaryl-CoA <=> 7-Methyl-3-oxo-6-octenoyl-CoA. 3-Hydroxy-3-(4-methylpent-3-en-1-yl)glutaryl-CoA <=> 7-Methyl-3-oxo-6-octenoyl-CoA + Acetate (R08090, EC 4.1.3.4). Catalysed by hydroxymethylglutaryl-CoA lyase: M5E07_08015.
- 7-Methyl-3-oxo-6-octenoyl-CoA <=> 5-Methylhex-4-enoyl-CoA + Acetyl-CoA. 7-Methyl-3-oxo-6-octenoyl-CoA + CoA <=> 5-Methylhex-4-enoyl-CoA + Acetyl-CoA (R08091, EC 2.3.1.16). Catalysed by acetyl-CoA acyltransferase: fadA.
- (2E)-5-Methylhexa-2,4-dienoyl-CoA <=> 3-Hydroxy-5-methylhex-4-enoyl-CoA. (2E)-5-Methylhexa-2,4-dienoyl-CoA + H2O <=> 3-Hydroxy-5-methylhex-4-enoyl-CoA (R08093, EC 4.2.1.17). Catalysed by enoyl-CoA hydratase: M5E07_00910, M5E07_03780; 3-hydroxyacyl-CoA dehydrogenase / enoyl-CoA hydratase / 3-hydroxybutyryl-CoA epimerase: M5E07_13190; 3-hydroxyacyl-CoA dehydrogenase / enoyl-CoA hydratase / 3-hydroxybutyryl-CoA epimerase / enoyl-CoA isomerase: fadB.
- 3-Hydroxy-5-methylhex-4-enoyl-CoA <=> 5-Methyl-3-oxo-4-hexenoyl-CoA. 3-Hydroxy-5-methylhex-4-enoyl-CoA + NAD+ <=> 5-Methyl-3-oxo-4-hexenoyl-CoA + NADH + H+ (R08094, EC 1.1.1.35). Catalysed by 3-hydroxyacyl-CoA dehydrogenase / enoyl-CoA hydratase / 3-hydroxybutyryl-CoA epimerase: M5E07_13190; 3-hydroxyacyl-CoA dehydrogenase / enoyl-CoA hydratase / 3-hydroxybutyryl-CoA epimerase / enoyl-CoA isomerase: fadB.
- 5-Methyl-3-oxo-4-hexenoyl-CoA <=> 3-Methylcrotonyl-CoA. 5-Methyl-3-oxo-4-hexenoyl-CoA + CoA <=> 3-Methylcrotonyl-CoA + Acetyl-CoA (R08095, EC 2.3.1.16). Catalysed by acetyl-CoA acyltransferase: fadA.
- O-Phospho-L-serine <=> 3-Phosphonooxypyruvate. O-Phospho-L-serine + 2-Oxoglutarate <=> 3-Phosphonooxypyruvate + L-Glutamate (R04173, EC 2.6.1.52). Catalysed by phosphoserine aminotransferase: serC (M5E07_11275).
- 2,3,4,5-Tetrahydrodipicolinate <=> (2S,4S)-4-Hydroxy-2,3,4,5-tetrahydrodipicolinate. 2,3,4,5-Tetrahydrodipicolinate + NAD+ + H2O <=> (2S,4S)-4-Hydroxy-2,3,4,5-tetrahydrodipicolinate + NADH + H+ (R04198, EC 1.17.1.8). Catalysed by 4-hydroxy-tetrahydrodipicolinate reductase: dapB (M5E07_00150).
- 2,3,4,5-Tetrahydrodipicolinate <=> (2S,4S)-4-Hydroxy-2,3,4,5-tetrahydrodipicolinate. 2,3,4,5-Tetrahydrodipicolinate + NADP+ + H2O <=> (2S,4S)-4-Hydroxy-2,3,4,5-tetrahydrodipicolinate + NADPH + H+ (R04199, EC 1.17.1.8). Catalysed by 4-hydroxy-tetrahydrodipicolinate reductase: dapB.
- 3-Chloro-cis,cis-muconate <=> Protoanemonin. 3-Chloro-cis,cis-muconate <=> Protoanemonin + Hydrochloric acid + CO2 (R05390, EC 5.5.1.1). Catalysed by muconate cycloisomerase: M5E07_06740, M5E07_08965.
- Protoanemonin <=> cis-Acetylacrylate. Protoanemonin + H2O <=> cis-Acetylacrylate (R05510, EC 3.1.1.45). Catalysed by carboxymethylenebutenolidase: M5E07_06680.
- 2,3,4,5-Tetrahydrodipicolinate <=> N-Succinyl-2-L-amino-6-oxoheptanedioate. Succinyl-CoA + 2,3,4,5-Tetrahydrodipicolinate + H2O <=> CoA + N-Succinyl-2-L-amino-6-oxoheptanedioate (R04365, EC 2.3.1.117). Catalysed by 2,3,4,5-tetrahydropyridine-2,6-dicarboxylate N-succinyltransferase: dapD (M5E07_05190).
- N-Succinyl-LL-2,6-diaminoheptanedioate <=> N-Succinyl-2-L-amino-6-oxoheptanedioate. N-Succinyl-LL-2,6-diaminoheptanedioate + 2-Oxoglutarate <=> N-Succinyl-2-L-amino-6-oxoheptanedioate + L-Glutamate (R04475, EC 2.6.1.17). Catalysed by acetylornithine/N-succinyldiaminopimelate aminotransferase: M5E07_05555; N-succinyldiaminopimelate aminotransferase: dapC (M5E07_10460).
- cis-4-Carboxymethylenebut-2-en-4-olide <=> 2-Maleylacetate. cis-4-Carboxymethylenebut-2-en-4-olide + H2O <=> 2-Maleylacetate (R03893, EC 3.1.1.45). Catalysed by carboxymethylenebutenolidase: M5E07_06680.
- 4-Methylmuconolactone <=> 3-Methyl-cis,cis-hexadienedioate (R05300, EC 5.5.1.1). Catalysed by muconate cycloisomerase: M5E07_06740, M5E07_08965.
- trans-3-Chloro-2-propene-1-ol <=> trans-3-Chloroallyl aldehyde. trans-3-Chloro-2-propene-1-ol + NAD+ <=> trans-3-Chloroallyl aldehyde + NADH + H+ (R05233, EC 1.1.1.1). Catalysed by alcohol dehydrogenase: M5E07_07340, M5E07_12045; S-(hydroxymethyl)glutathione dehydrogenase / alcohol dehydrogenase: M5E07_07860; alcohol dehydrogenase, propanol-preferring: adhP; alcohol dehydrogenase: M5E07_09820.
- cis-3-Chloro-2-propene-1-ol <=> cis-3-Chloroallyl aldehyde. cis-3-Chloro-2-propene-1-ol + NAD+ <=> cis-3-Chloroallyl aldehyde + NADH + H+ (R05234, EC 1.1.1.1). Catalysed by alcohol dehydrogenase: M5E07_07340, M5E07_12045; S-(hydroxymethyl)glutathione dehydrogenase / alcohol dehydrogenase: M5E07_07860; alcohol dehydrogenase, propanol-preferring: adhP; alcohol dehydrogenase: M5E07_09820.
- 2-Hydroxy-6-oxoocta-2,4,7-trienoate <=> 2-Hydroxy-2,4-pentadienoate + Acrylic acid. 2-Hydroxy-6-oxoocta-2,4,7-trienoate + H2O <=> 2-Hydroxy-2,4-pentadienoate + Acrylic acid (R05362, EC 3.7.1.9). Catalysed by 2-hydroxymuconate-semialdehyde hydrolase: M5E07_14180.
- Benzoylacetyl-CoA <=> Benzoyl-CoA. Benzoylacetyl-CoA + CoA <=> Benzoyl-CoA + Acetyl-CoA (R05506, EC 2.3.1.16). Catalysed by acetyl-CoA acyltransferase: fadA.
- 3-(2,3-Dihydroxyphenyl)propanoate <=> 2-Hydroxy-6-oxonona-2,4-diene-1,9-dioate. 3-(2,3-Dihydroxyphenyl)propanoate + Oxygen <=> 2-Hydroxy-6-oxonona-2,4-diene-1,9-dioate (R04376, EC 1.13.11.16). Catalysed by 2,3-dihydroxyphenylpropionate 1,2-dioxygenase: M5E07_14145.
- 3-(3-Hydroxyphenyl)propanoic acid <=> 3-(2,3-Dihydroxyphenyl)propanoate. 3-(3-Hydroxyphenyl)propanoic acid + Oxygen + NADH + H+ <=> 3-(2,3-Dihydroxyphenyl)propanoate + H2O + NAD+ (R06786, EC 1.14.13.127). Catalysed by 3-(3-hydroxy-phenyl)propionate hydroxylase: M5E07_11685.
- Phenylpropanoate <=> cis-3-(Carboxy-ethyl)-3,5-cyclo-hexadiene-1,2-diol. Phenylpropanoate + Oxygen + NADH + H+ <=> cis-3-(Carboxy-ethyl)-3,5-cyclo-hexadiene-1,2-diol + NAD+ (R06782, EC 1.14.12.19). Catalysed by 3-phenylpropionate/trans-cinnamate dioxygenase ferredoxin reductase component: M5E07_14140; 3-phenylpropionate/trans-cinnamate dioxygenase subunit alpha: M5E07_14165; 3-phenylpropionate/trans-cinnamate dioxygenase subunit beta: M5E07_14160; 3-phenylpropionate/trans-cinnamate dioxygenase ferredoxin component: M5E07_14155.
- cis-3-(Carboxy-ethyl)-3,5-cyclo-hexadiene-1,2-diol <=> 3-(2,3-Dihydroxyphenyl)propanoate. cis-3-(Carboxy-ethyl)-3,5-cyclo-hexadiene-1,2-diol + NAD+ <=> 3-(2,3-Dihydroxyphenyl)propanoate + NADH + H+ (R06784, EC 1.3.1.87). Catalysed by 2,3-dihydroxy-2,3-dihydrophenylpropionate dehydrogenase: hcaB.
- 4-Chlorocatechol <=> 3-Chloro-cis,cis-muconate. 4-Chlorocatechol + Oxygen <=> 3-Chloro-cis,cis-muconate (R04258, EC 1.13.11.1). Catalysed by catechol 1,2-dioxygenase: catA.
- cis-2-Chloro-4-carboxymethylenebut-2-en-1,4-olide <=> 2-Chloromaleylacetate. cis-2-Chloro-4-carboxymethylenebut-2-en-1,4-olide + H2O <=> 2-Chloromaleylacetate (R05511, EC 3.1.1.45). Catalysed by carboxymethylenebutenolidase: M5E07_06680.
- trans-4-Carboxymethylenebut-2-en-4-olide <=> 2-Maleylacetate. trans-4-Carboxymethylenebut-2-en-4-olide + H2O <=> 2-Maleylacetate (R06838, EC 3.1.1.45). Catalysed by carboxymethylenebutenolidase: M5E07_06680.
- Ferulate <=> Feruloyl-CoA. Ferulate + CoA + ATP <=> Feruloyl-CoA + Products of ATP breakdown (R05744, EC 6.2.1.34). Catalysed by trans-feruloyl-CoA synthase: M5E07_08210.
- 2,5-Dichloro-carboxymethylenebut-2-en-4-olide <=> 2,5-Dichloro-4-oxohex-2-enedioate. 2,5-Dichloro-carboxymethylenebut-2-en-4-olide + H2O <=> 2,5-Dichloro-4-oxohex-2-enedioate (R06835, EC 3.1.1.45). Catalysed by carboxymethylenebutenolidase: M5E07_06680.
- 1-Hydroxymethylnaphthalene <=> 1-Naphthaldehyde. 1-Hydroxymethylnaphthalene + NAD+ <=> 1-Naphthaldehyde + NADH + H+ (R06917, EC 1.1.1.1). Catalysed by alcohol dehydrogenase: M5E07_07340, M5E07_12045; S-(hydroxymethyl)glutathione dehydrogenase / alcohol dehydrogenase: M5E07_07860; alcohol dehydrogenase, propanol-preferring: adhP; alcohol dehydrogenase: M5E07_09820.
- (2-Naphthyl)methanol <=> 2-Naphthaldehyde. (2-Naphthyl)methanol + NAD+ <=> 2-Naphthaldehyde + NADH + H+ (R06927, EC 1.1.1.1). Catalysed by alcohol dehydrogenase: M5E07_07340, M5E07_12045; S-(hydroxymethyl)glutathione dehydrogenase / alcohol dehydrogenase: M5E07_07860; alcohol dehydrogenase, propanol-preferring: adhP; alcohol dehydrogenase: M5E07_09820.
- 2-Phenylacetamide <=> Phenylacetic acid. 2-Phenylacetamide + H2O <=> Phenylacetic acid + Ammonia (R02540, EC 3.5.1.4). Catalysed by amidase: M5E07_06765, M5E07_07720.
- Thiobenzamide <=> Thiobenzamide S-oxide. Thiobenzamide + Oxygen + NADPH + H+ <=> Thiobenzamide S-oxide + NADP+ + H2O (R07836, EC 1.14.13.-). Catalysed by monooxygenase: M5E07_01875.
- Thiobenzamide S-oxide <=> Thiobenzamide S,S-dioxide. Thiobenzamide S-oxide + NADPH + H+ + Oxygen <=> Thiobenzamide S,S-dioxide + NADP+ + H2O (R07837, EC 1.14.13.-). Catalysed by monooxygenase: M5E07_01875.
- Benzamide <=> Benzoate. Benzamide + H2O <=> Benzoate + Ammonia (R05590, EC 3.5.1.4). Catalysed by amidase: M5E07_06765, M5E07_07720.
- Trinitrotoluene <=> 4-Hydroxylamino-2,6-dinitrotoluene. Trinitrotoluene + 2 NADPH + 2 H+ <=> 4-Hydroxylamino-2,6-dinitrotoluene + 2 NADP+ + H2O (R08014, EC 1.-.-.-). Catalysed by nitroreductase / dihydropteridine reductase: nfsB (M5E07_07415).
- Trinitrotoluene <=> 4-Hydroxylamino-2,6-dinitrotoluene. Trinitrotoluene + 2 NADH + 2 H+ <=> 4-Hydroxylamino-2,6-dinitrotoluene + 2 NAD+ + H2O (R08017, EC 1.-.-.-). Catalysed by nitroreductase / dihydropteridine reductase: nfsB.
- Trinitrotoluene <=> 2-Hydroxylamino-4,6-dinitrotoluene. Trinitrotoluene + 2 NADH + 2 H+ <=> 2-Hydroxylamino-4,6-dinitrotoluene + 2 NAD+ + H2O (R08042, EC 1.-.-.-). Catalysed by nitroreductase / dihydropteridine reductase: nfsB.
- Nerol <=> cis-Citral. Nerol + NADP+ <=> cis-Citral + NADPH + H+ (R08083, EC 1.1.1.183). Catalysed by alcohol/geraniol dehydrogenase (NADP+): M5E07_00185.
- Citronellate <=> Citronellyl-CoA. Citronellate + CoA + ATP <=> Citronellyl-CoA + AMP + Diphosphate (R08088, EC 6.2.1.-). Catalysed by citronellyl-CoA synthetase: M5E07_14230.
- 2-Fluorobenzoate <=> 2-Fluorocyclohexadiene-cis,cis-1,2-diol-1-carboxylate. 2-Fluorobenzoate + NADH + H+ + Oxygen <=> 2-Fluorocyclohexadiene-cis,cis-1,2-diol-1-carboxylate + NAD+ (R08100, EC 1.14.12.10). Catalysed by benzoate/toluate 1,2-dioxygenase subunit alpha: benA; benzoate/toluate 1,2-dioxygenase subunit beta: benB; benzoate/toluate 1,2-dioxygenase reductase component: benC.
- 2-Fluorobenzoate <=> 6-Fluorocyclohexadiene-cis,cis-1,2-diol-1-carboxylate. 2-Fluorobenzoate + NADH + H+ + Oxygen <=> 6-Fluorocyclohexadiene-cis,cis-1,2-diol-1-carboxylate + NAD+ (R08101, EC 1.14.12.10). Catalysed by benzoate/toluate 1,2-dioxygenase subunit alpha: benA; benzoate/toluate 1,2-dioxygenase subunit beta: benB; benzoate/toluate 1,2-dioxygenase reductase component: benC.
- 3-Fluorocatechol <=> 2-Fluoro-cis,cis-muconate. 3-Fluorocatechol + Oxygen <=> 2-Fluoro-cis,cis-muconate (R08114, EC 1.13.11.1). Catalysed by catechol 1,2-dioxygenase: catA.
- 5-Fluoromuconolactone <=> 2-Maleylacetate. 5-Fluoromuconolactone + H2O <=> 2-Maleylacetate + Hydrofluoric acid (R08120, EC 3.1.1.45). Catalysed by carboxymethylenebutenolidase: M5E07_06680.
- 4-Fluorocatechol <=> 3-Fluoro-cis,cis-muconate. 4-Fluorocatechol + Oxygen <=> 3-Fluoro-cis,cis-muconate (R08115, EC 1.13.11.1). Catalysed by catechol 1,2-dioxygenase: catA.
- 3-Fluoro-cis,cis-muconate <=> 4-Fluoromuconolactone (R08116, EC 5.5.1.1). Catalysed by muconate cycloisomerase: M5E07_06740, M5E07_08965.
- 4-Fluoromuconolactone <=> 2-Maleylacetate. 4-Fluoromuconolactone + H2O <=> 2-Maleylacetate + Hydrofluoric acid (R08121, EC 3.1.1.45). Catalysed by carboxymethylenebutenolidase: M5E07_06680.
- 3-Fluorobenzoate <=> 3-Fluorocyclohexadiene-cis,cis-1,2-diol-1-carboxylate. 3-Fluorobenzoate + NADH + Oxygen + H+ <=> 3-Fluorocyclohexadiene-cis,cis-1,2-diol-1-carboxylate + NAD+ (R08108, EC 1.14.12.10). Catalysed by benzoate/toluate 1,2-dioxygenase subunit alpha: benA; benzoate/toluate 1,2-dioxygenase subunit beta: benB; benzoate/toluate 1,2-dioxygenase reductase component: benC.
- 3-Fluorocyclohexadiene-cis,cis-1,2-diol-1-carboxylate <=> 3-Fluorocatechol. 3-Fluorocyclohexadiene-cis,cis-1,2-diol-1-carboxylate + NAD+ <=> 3-Fluorocatechol + NADH + CO2 + H+ (R08111, EC 1.3.1.25). Catalysed by dihydroxycyclohexadiene carboxylate dehydrogenase: benD.
- 3-Fluorobenzoate <=> 5-Fluorocyclohexadiene-cis,cis-1,2-diol-1-carboxylate. 3-Fluorobenzoate + NADH + H+ + Oxygen <=> 5-Fluorocyclohexadiene-cis,cis-1,2-diol-1-carboxylate + NAD+ (R08109, EC 1.14.12.10). Catalysed by benzoate/toluate 1,2-dioxygenase subunit alpha: benA; benzoate/toluate 1,2-dioxygenase subunit beta: benB; benzoate/toluate 1,2-dioxygenase reductase component: benC.
- 5-Fluorocyclohexadiene-cis,cis-1,2-diol-1-carboxylate <=> 4-Fluorocatechol. 5-Fluorocyclohexadiene-cis,cis-1,2-diol-1-carboxylate + NAD+ <=> 4-Fluorocatechol + NADH + CO2 + H+ (R08112, EC 1.3.1.25). Catalysed by dihydroxycyclohexadiene carboxylate dehydrogenase: benD.
- 4-Fluorobenzoate <=> 4-Fluorocyclohexadiene-cis,cis-1,2-diol-1-carboxylate. 4-Fluorobenzoate + NADH + H+ + Oxygen <=> 4-Fluorocyclohexadiene-cis,cis-1,2-diol-1-carboxylate + NAD+ (R08110, EC 1.14.12.10). Catalysed by benzoate/toluate 1,2-dioxygenase subunit alpha: benA; benzoate/toluate 1,2-dioxygenase subunit beta: benB; benzoate/toluate 1,2-dioxygenase reductase component: benC.
- 4-Fluorocyclohexadiene-cis,cis-1,2-diol-1-carboxylate <=> 4-Fluorocatechol. 4-Fluorocyclohexadiene-cis,cis-1,2-diol-1-carboxylate + NAD+ <=> 4-Fluorocatechol + NADH + CO2 + H+ (R08113, EC 1.3.1.25). Catalysed by dihydroxycyclohexadiene carboxylate dehydrogenase: benD.
- Tetrachlorocatechol <=> Tetrachloro-cis,cis-muconate. Tetrachlorocatechol + Oxygen <=> Tetrachloro-cis,cis-muconate (R09134, EC 1.13.11.1). Catalysed by catechol 1,2-dioxygenase: catA.
- 2,3,5-Trichlorodienelactone <=> 2,3,5-Trichloromaleylacetate. 2,3,5-Trichlorodienelactone + H2O <=> 2,3,5-Trichloromaleylacetate (R09136, EC 3.1.1.45). Catalysed by carboxymethylenebutenolidase: M5E07_06680.
- 3-Chloro-2-methyldienelactone <=> 3-Chloro-2-methylmaleylacetate. 3-Chloro-2-methyldienelactone + H2O <=> 3-Chloro-2-methylmaleylacetate (R09220, EC 3.1.1.45). Catalysed by carboxymethylenebutenolidase: M5E07_06680.
- 2-Chloro-5-methyl-cis-dienelactone <=> 2-Chloro-5-methylmaleylacetate. 2-Chloro-5-methyl-cis-dienelactone + H2O <=> 2-Chloro-5-methylmaleylacetate (R09222, EC 3.1.1.45). Catalysed by carboxymethylenebutenolidase: M5E07_06680.
- (R)-Lactate <=> Methylglyoxal. (R)-Lactate <=> Methylglyoxal + H2O (R09796, EC 4.2.1.130). Catalysed by D-lactate dehydratase / protein deglycase: hchA (M5E07_01530).
- Methanesulfonic acid <=> Sulfite. Methanesulfonic acid + Reduced FMN + Oxygen <=> FMN + Sulfite + H2O + Formaldehyde (R10206, EC 1.14.14.34, 1.14.14.5). Catalysed by FMN reductase: msuE (M5E07_00690); alkanesulfonate monooxygenase: ssuD (M5E07_15985).
- 3,24-Dioxocholest-4-en-26-oyl-CoA <=> 3-Oxochol-4-en-24-oyl-CoA. 3,24-Dioxocholest-4-en-26-oyl-CoA + CoA <=> 3-Oxochol-4-en-24-oyl-CoA + Propanoyl-CoA (R13467, EC 2.3.1.16). Catalysed by acetyl-CoA acyltransferase: fadA.
- 3,22-Dioxochol-4-en-24-oyl-CoA <=> 3-Oxopregnene-20-carboxyl-CoA. 3,22-Dioxochol-4-en-24-oyl-CoA + CoA <=> 3-Oxopregnene-20-carboxyl-CoA + Acetyl-CoA (R13471, EC 2.3.1.16). Catalysed by acetyl-CoA acyltransferase: fadA.
- 3-[(3aS,4S,5R,7aS)-5-Hydroxy-7a-methyl-1-oxooctahydro-1H-inden-4-yl]-3-oxopropanoyl-CoA <=> (3aS,4S,5R,7aS)-5-Hydroxy-7a-methyl-1-oxooctahydro-1H-indene-4-carboxyl-CoA + Acetyl-CoA. 3-[(3aS,4S,5R,7aS)-5-Hydroxy-7a-methyl-1-oxooctahydro-1H-inden-4-yl]-3-oxopropanoyl-CoA + CoA <=> (3aS,4S,5R,7aS)-5-Hydroxy-7a-methyl-1-oxooctahydro-1H-indene-4-carboxyl-CoA + Acetyl-CoA (R13479, EC 2.3.1.16). Catalysed by acetyl-CoA acyltransferase: fadA.
- 9-Carboxy-6-methyl-3,7-dioxononanoyl-CoA <=> 7-Carboxy-4-methyl-5-oxoheptanoyl-CoA. 9-Carboxy-6-methyl-3,7-dioxononanoyl-CoA + CoA <=> 7-Carboxy-4-methyl-5-oxoheptanoyl-CoA + Acetyl-CoA (R13483, EC 2.3.1.16). Catalysed by acetyl-CoA acyltransferase: fadA.

Other genes on the map
- M5E07_13165: CoA transferase [K01796; EC 5.1.99.4]
- fdx (M5E07_07495): ISC system 2Fe-2S type ferredoxin [K04755]
- sfnG (M5E07_00685): dimethyl sulfone monooxygenase SfnG [K17228; EC 1.14.14.35]
- M5E07_08220: p-hydroxycinnamoyl CoA hydratase/lyase [K18383; EC 4.1.2.61]

Modules complete in this genome
- Pentose phosphate pathway, non-oxidative phase, fructose-6P => ribose-5P (M00007)
- Benzoate degradation, benzoate => catechol / methylbenzoate => methylcatechol (M00551)
- Anthranilate degradation, anthranilate => catechol (M00637)
- Catechol ortho-cleavage, catechol => 3-oxoadipate (M00568)
- Phosphate acetyltransferase-acetate kinase pathway, acetyl-CoA => acetate (M00579)
- CAM (Crassulacean acid metabolism), dark (M00168)
- Methylcitrate cycle (M00982)

Related pathways
- Glycolysis / Gluconeogenesis; Citrate cycle (TCA cycle); Pentose phosphate pathway; Fructose and mannose metabolism; Purine metabolism; Glycine, serine and threonine metabolism; Lysine biosynthesis; Lysine degradation; Tyrosine metabolism; Phenylalanine metabolism; Chlorocyclohexane and chlorobenzene degradation; Benzoate degradation; Fluorobenzoate degradation; Inositol phosphate metabolism; Pyruvate metabolism; Dioxin degradation; Xylene degradation; Toluene degradation; Chloroalkane and chloroalkene degradation; Naphthalene degradation; Aminobenzoate degradation; Glyoxylate and dicarboxylate metabolism; Nitrotoluene degradation; Styrene degradation; Methane metabolism; Carbon fixation by Calvin cycle; Other carbon fixation pathways; Vitamin B6 metabolism; Nicotinate and nicotinamide metabolism; Pinene, camphor and geraniol degradation; Nitrogen metabolism; Sulfur metabolism; Caprolactam degradation
